One subsystem of AGORA2 Treponema denticola ATCC 33521, a genome-scale metabolic model of Treponema denticola ATCC 33521, version 2.01: 11 reactions and 5 genes.

1. DCMP Deaminase, EC 3.5.4.12
   dCMP + H2O + H+ <-> dUMP + Ammonium  (cytosol)
   Genes: HMPREF9735_RS04760

2. 5-Nucleotidase (dUMP), EC 3.1.3.5, 3.1.3.89
   dUMP + H2O -> Deoxyuridine + phosphate  (cytosol)
   Genes: HMPREF9735_RS04480

3. DUTP Diphosphatase, EC 3.6.1.-, 3.6.1.23, 3.6.1.9
   dUTP + H2O -> dUMP + H+ + Diphosphate  (cytosol)
   Genes: HMPREF9735_RS09740

4. 5-Nucleotidase (UMP), EC 3.1.3.5
   H2O + UMP -> phosphate + Uridine  (cytosol)
   Genes: HMPREF9735_RS04480

5. Pyrimidine-Nucleoside Phosphorylase (Uracil), EC 2.4.2.2, 2.4.2.3
   phosphate + Uridine <-> alpha-D-Ribose 1-phosphate + uracil  (cytosol)
   Genes: HMPREF9735_RS04770

6. pyrimidine nucleoside phosphorylase cytosine, EC 2.4.2.2
   cytosine + alpha-D-Ribose 1-phosphate <-> Cytidine + phosphate  (cytosol)
   Genes: HMPREF9735_RS04770

7. Cytidine Deaminase, EC 3.5.4.5
   Cytidine + H2O + H+ -> Ammonium + Uridine  (cytosol)
   Genes: HMPREF9735_RS06020

8. 5-Nucleotidase (dCMP), EC 3.1.3.5, 3.1.3.89
   dCMP + H2O -> Deoxycytidine + phosphate  (cytosol)
   Genes: HMPREF9735_RS04480

9. Deoxycytidine Deaminase, EC 3.5.4.5
   Deoxycytidine + H2O + H+ -> Deoxyuridine + Ammonium  (cytosol)
   Genes: HMPREF9735_RS06020

10. 5-Nucleotidase (CMP), EC 3.1.3.5, 3.1.3.91
   CMP + H2O -> Cytidine + phosphate  (cytosol)
   Genes: HMPREF9735_RS04480

11. 5-Nucleotidase (dTMP), EC 3.1.3.35, 3.1.3.5, 3.1.3.89
   dTMP + H2O -> phosphate + Thymidine  (cytosol)
   Genes: HMPREF9735_RS04480

Genes: HMPREF9735_RS06020, HMPREF9735_RS04760, HMPREF9735_RS09740, HMPREF9735_RS04480, HMPREF9735_RS04770

Subsystem: Pyrimidine catabolism